One subsystem of UTI89 (AuReMe/MeneVal), a genome-scale metabolic model of an organism or community that the file does not name: 4 reactions and 8 genes.

reaction | equation | compartment | EC | gene rule | PMID
carbamoyl-phosphate synthase | 2 ATP + hydrogencarbonate + L-glutamine + H2O => L-glutamate + carbamoyl phosphate + 2 ADP + phosphate + 2 H+ | cytosol | - | (UTI89_C0037) or (UTI89_C0036) | -
ornithine carbamoyltransferase | L-ornithine + carbamoyl phosphate <=> H+ + L-citrulline + phosphate | cytosol | - | (UTI89_C4860) or (UTI89_C4855) or (UTI89_C4855 and UTI89_C4860) or (UTI89_C3255) | -
argininosuccinate synthetase | L-aspartate + ATP + L-citrulline => H+ + L-arginino-succinate + diphosphate + AMP | cytosol | - | UTI89_C3604 | -
argininosuccinate lyase | L-arginino-succinate <=> fumarate + L-arginine | cytosol | - | (UTI89_C4592) or (UTI89_C4551) | -

Genes: UTI89_C4592, UTI89_C4551, UTI89_C3604, UTI89_C0037, UTI89_C0036, UTI89_C4860, UTI89_C4855, UTI89_C3255

Subsystem: L-arginine biosynthesis I (via L-ornithine)